Pathway: Quorum sensing - Nonlabens sp. MIC269
KEGG pathway nom02024
Organism: Nonlabens sp. MIC269 (Prokaryotes > Bacteria > Bacteroidota > Nonlabens)
The steps and any description are KEGG's general ones. This genome's genes are matched to them by orthology.
Class: Cellular Processes > Cellular community - prokaryotes

Genes
- AAT17_04265: anthranilate synthase [K01657; EC 4.1.3.27]
- AAT17_04275: anthranilate synthase subunit II [K01658; EC 4.1.3.27]
- AAT17_11805: hypothetical protein [K20276]
- AAT17_01105: AMP-dependent synthetase [K01897; EC 6.2.1.3]
- AAT17_03510: riboflavin biosynthesis protein RibD [K11752; EC 3.5.4.26, 1.1.1.193]
- AAT17_03390: ABC transporter substrate-binding protein [K02035]
- AAT17_03840: ABC transporter permease [K02033]
- AAT17_09375: peptide transporter [K02034]
- AAT17_08370: ABC transporter ATP-binding protein [K02031]
- AAT17_03215: membrane protein [K03217]
- AAT17_09990: preprotein translocase subunit SecD [K12257]
- AAT17_09575: preprotein translocase subunit SecE [K03073]
- AAT17_11495: preprotein translocase subunit SecG [K03075]
- AAT17_03930: preprotein translocase subunit SecY [K03076]
- AAT17_10060: preprotein translocase [K03210]
- secA (AAT17_03425): preprotein translocase subunit SecA [K03070; EC 7.4.2.8]
- AAT17_10450: cell division protein FtsY [K03110]
- AAT17_11990: signal recognition particle [K03106; EC 3.6.5.4]
